AGORA2 Escherichia coli KTE126: Reactions with no subsystem
Organism: Escherichia coli KTE126
39 reactions and 18 genes.

1. ATP synthase (four protons for one ATP), periplasmatic (ATPS4pp)
   ADP [cytosol] + 4 H+ [periplasm] + phosphate [cytosol] → ATP [cytosol] + H2O [cytosol] + 3 H+ [cytosol]

2. cytochrome oxidase bd (ubiquinol-8: 2 protons), periplasmatic (CYTBDpp)
   2 H+ [cytosol] + 0.5 O2 [cytosol] + Ubiquinol-8 [cytosol] → H2O [cytosol] + 2 H+ [periplasm] + Ubiquinone-8 [cytosol]

3. formate dehydrogenase (quinone-8: 2 protons), periplasmatic (FDH2pp)
   Formate [cytosol] + 3 H+ [cytosol] + Ubiquinone-8 [cytosol] → CO2 [cytosol] + 2 H+ [periplasm] + Ubiquinol-8 [cytosol]

4. FMNH2-dependent monooxygenase (FDMO), EC 1.14.14.5
   Reduced FMN + Isethionic acid + O2 → FMN + glycolaldehyde + H2O + H+ + Sulfite  (cytosol)
   Genes: A1YC_RS13065 or WP_000055976.1

5. FMNH2-dependent monooxygenase (methanesulfonate) (FDMO2), EC 1.14.14.34, 1.14.14.5, 1.14.14.
   Reduced FMN + methanesulfonate + O2 → formaldehyde + FMN + H2O + H+ + Sulfite  (cytosol)
   Genes: WP_000055976.1 or A1YC_RS13065

6. FMNH2-dependent monooxygenase (ethanesulfonate) (FDMO3)
   ethanesulfonate + Reduced FMN + O2 → Acetaldehyde + FMN + H2O + H+ + Sulfite  (cytosol)
   Genes: WP_000055976.1 or A1YC_RS13065

7. FMNH2-dependent monooxygenase (butanesulfonate) (FDMO4), EC 1.14.14.5
   butanesulfonate + Reduced FMN + O2 → Butanal + FMN + H2O + H+ + Sulfite  (cytosol)
   Genes: A1YC_RS13065 or WP_000055976.1

8. FMN-dependent monooxygenase (hexanesulfonate) (FDMO5)
   Reduced FMN + hexanesulfonate + O2 → FMN + H2O + H+ + hexanal + Sulfite  (cytosol)
   Genes: WP_000055976.1 or A1YC_RS13065

9. FMNH2-dependent monooxygenase (sulfoacetate) (FDMO6)
   Reduced FMN + O2 + sulfoacetate → FMN + glyoxylate + H2O + H+ + Sulfite  (cytosol)
   Genes: A1YC_RS13065 or WP_000055976.1

10. Fe2 NAD oxidoreductase (FE2DH)
   2 Fe2+ + H+ + NAD+ ⇌ 2 Fe3+ + NADH  (cytosol)
   Genes: A1YC_RS13875

11. bio1
   0.0030965 10-Formyltetrahydrofolate + 0.0030965 2-Demethylmenaquinone 8 + 0.0030965 5-Methyltetrahydrofolate + 0.0030965 acyl carrier protein + 0.025011 Peptidoglycan polymer (n subunits) + 0.0030965 Adenosylcobalamin + 0.42793 L-alanine + 0.0030965 S-Adenosyl-L-methionine + 0.2467 L-arginine + 0.20083 L-asparagine + 0.20083 L-aspartate + 40.1102 ATP + 0.0030965 calcium(2+) + 0.0030965 Chloride + 0.010648 cardiolipin (tetraoctadecanoyl, n-C18:0) + 0.010648 cardiolipin (14-methyl-hexadecanoyl, anteiso-C17) + 0.010648 cardiolipin (15-methyl-hexadecanoyl, iso-C17) + 0.0030965 CoA + 0.0030965 Co2+ + 0.025011 core oligosaccharide lipid A + 0.084104 CTP + 0.0030965 Cu2+ + 0.076147 L-cysteine + 0.015732 dATP + 0.016309 dCTP + 0.016309 dGTP + DNA replication + 0.02504 dTDP-L-rhamnose + 0.015732 dTTP + 0.0030965 FAD + 0.0030965 Fe2+ + 0.0030965 Fe3+ + 0.21909 L-glutamine + 0.21909 L-glutamate + 0.50987 Glycine + 0.0030965 Reduced glutathione + 0.13541 GTP + 35.5403 H2O + 0.079264 L-histidine + 0.2418 L-isoleucine + 0.0030965 potassium + 0.02504 KDO(2)-lipid IV(A) with laurate + 0.37539 L-leucine + 0.28544 L-lysine + 0.1278 L-methionine + 0.0030965 magnesium + 0.0030965 Mn2+ + 0.0030965 Menaquinone 8 + 0.0030965 NAD+ + 0.0030965 NADP+ + 0.010648 phosphatidylethanolamine (dioctadecanoyl, n-C18:0) + 0.010648 Phosphatidylethanolamine (14-methyl-hexadecanoyl, anteiso-C17) + 0.010648 Phosphatidylethanolamine (15-methyl-hexadecanoyl, iso-C17) + 0.010648 Phosphatidylglycerol (dioctadecanoyl, n-C18:0) + 0.010648 Phosphatidylglycerol (14-methyl-hexadecanoyl, anteiso-C17) + 0.010648 Phosphatidylglycerol (15-methyl-hexadecanoyl, iso-C17) + 0.15452 L-phenylalanine + 0.0030965 Protoheme + 0.18435 L-proline + Protein biosynthesis + 0.0030965 Putrescine + 0.0030965 Pyridoxal 5-phosphate + 0.0030965 Ubiquinone-8 + 0.0030965 Riboflavin + RNA transcription + 0.17946 L-serine + 0.0030965 Siroheme + 0.0030965 sulfate + 0.0030965 Spermidine + 0.0030965 5,6,7,8-Tetrahydrofolate + 0.0030965 Thiamine diphosphate + 0.21107 L-threonine + 0.047202 L-tryptophan + 0.12068 L-tyrosine + 0.025011 Undecaprenyl diphosphate + 0.090832 UTP + 0.35223 L-valine + 0.0030965 Zinc → 0.025011 Peptidoglycan polymer (n-1 subunits) + 40 ADP + 0.0030965 apoprotein + Produced biomass + 0.0030965 Cobinamide + 0.0030965 5,6-Dimethylbenzimidazole + 40 H+ + 39.9969 phosphate + 0.4846 Diphosphate  (cytosol)

12. flavin reductase (NAD) (FLVRx), EC 1.5.1.36, 1.5.1.41
   H+ + NADH + Riboflavin → NAD+ + Reduced riboflavin  (cytosol)
   Genes: A1YC_RS15015

13. frdo (FRDO), EC 1.18.1.2
   Reduced ferredoxin + NADP+ → Oxidized ferredoxin + H+ + NADPH  (cytosol)
   Genes: WP_000796345.1 or A1YC_RS00965

14. hydrogen:ferredoxin oxidoreductase (HYD4), EC 1.12.7.2
   Reduced ferredoxin → Oxidized ferredoxin + Hydrogen  (cytosol)

15. hydrogenase (ubiquinone-8: 2 protons), periplasmatic (HYD1pp)
   Hydrogen [cytosol] + 2 H+ [cytosol] + Ubiquinone-8 [cytosol] → 2 H+ [periplasm] + Ubiquinol-8 [cytosol]

16. Hydrogenase (menaquinone8: 2 protons), periplasmatic (HYD2pp)
   Hydrogen [cytosol] + 2 H+ [cytosol] + Menaquinone 8 [cytosol] → 2 H+ [periplasm] + Menaquinol 8 [cytosol]

17. Cytochrome oxidase, proton pump (Menaquinol), periplasmatic (CYOmqpp)
   4 H+ [cytosol] + Menaquinol 8 [cytosol] + 0.5 O2 [cytosol] → H2O [cytosol] + 4 H+ [periplasm] + Menaquinone 8 [cytosol]

18. NADH dehydrogenase (menaquinone-8 & 0 protons) (NADH10), EC 1.6.5.3
   H+ + Menaquinone 8 + NADH → Menaquinol 8 + NAD+  (cytosol)
   Genes: WP_001295966.1 or A1YC_RS12055

19. cytochrome oxidase bd (menaquinol-8: 2 protons), periplasmatic (CYTBD2pp)
   2 H+ [cytosol] + Menaquinol 8 [cytosol] + 0.5 O2 [cytosol] → H2O [cytosol] + 2 H+ [periplasm] + Menaquinone 8 [cytosol]

20. Dimethyl sulfoxide reductase (Menaquinol 8) (DMSOR1), EC 1.8.5.3
   Dimethyl sulfoxide + Menaquinol 8 → Dimethyl sulfide + H2O + Menaquinone 8  (cytosol)
   Genes: A1YC_RS13245 and A1YC_RS13240 and A1YC_RS13250

21. Dimethyl sulfoxide reductase (Menaquinol), periplasmatic (DMSORmqpp)
   Dimethyl sulfoxide [periplasm] + Menaquinol 8 [cytosol] → Dimethyl sulfide [periplasm] + H2O [periplasm] + Menaquinone 8 [cytosol]

22. Ammonia-forming cytochrome c nitrite reductase, periplasmic (Menaquinol), periplasmatic (NO2rPmqpp)
   2 H+ [periplasm] + 3 Menaquinol 8 [cytosol] + Nitrite [periplasm] → 2 H2O [periplasm] + 3 Menaquinone 8 [cytosol] + Ammonium [periplasm]

23. Nitrate reductase (Menaquinol-8), periplasmatic (NO3R2pp)
   2 H+ [cytosol] + Menaquinol 8 [cytosol] + Nitrate [cytosol] → H2O [cytosol] + 2 H+ [periplasm] + Menaquinone 8 [cytosol] + Nitrite [cytosol]

24. Cytochrome c nitrite reductase (NTRIR5), EC 1.7.2.2
   6 Ferricytochrome c + 2 H2O + Ammonium ⇌ 6 Ferrocytochrome C + 8 H+ + Nitrite  (cytosol)
   Genes: A1YC_RS25420 or A1YC_RS22950

25. Respiratory nitrate reductase, periplasmic (Menaquinol), periplasmatic (NO3rPmqpp)
   Menaquinol 8 [cytosol] + Nitrate [periplasm] → H2O [periplasm] + Menaquinone 8 [cytosol] + Nitrite [periplasm]

26. Ammonia-forming cytochrome c nitrite reductase, periplasmic (Ubiquinol), periplasmatic (NO2rPuqpp)
   2 H+ [periplasm] + Nitrite [periplasm] + 3 Ubiquinol-8 [cytosol] → 2 H2O [periplasm] + Ammonium [periplasm] + 3 Ubiquinone-8 [cytosol]

27. Trimethylamine N-oxide reductase (menaquinol 8) (TMAOR1), EC 1.6.6.9
   H+ + Menaquinol 8 + Trimethylamine N-oxide → H2O + Menaquinone 8 + trimethylamine  (cytosol)
   Genes: A1YC_RS13240 and A1YC_RS13245 and A1YC_RS13250

28. Trimethylamine N-oxide reductase menaquinol 8 (extracellular) irreversible, periplasmatic (TMAOR1epp)
   H+ [periplasm] + Menaquinol 8 [cytosol] + Trimethylamine N-oxide [periplasm] → H2O [periplasm] + Menaquinone 8 [cytosol] + trimethylamine [periplasm]

29. Trimethylamine N-oxide reductase demethylmenaquinol 8 (extracellular), periplasmatic (TMAOR2epp)
   2-Demethylmenaquinol 8 [cytosol] + H+ [periplasm] + Trimethylamine N-oxide [periplasm] ⇌ 2-Demethylmenaquinone 8 [cytosol] + H2O [periplasm] + trimethylamine [periplasm]

30. Hydrogenase (Demethylmenaquinone-8: 2 protons) (HYD3), EC 1.12.99.6
   2-Demethylmenaquinone 8 + Hydrogen → 2-Demethylmenaquinol 8  (cytosol)
   Genes: (A1YC_RS18575 or A1YC_RS12910) and (A1YC_RS18590 or A1YC_RS12915)

31. Dimethyl sulfoxide reductase (Demethylmenaquinol 8) (DMSOR2), EC 1.8.5.3
   2-Demethylmenaquinol 8 + Dimethyl sulfoxide → 2-Demethylmenaquinone 8 + Dimethyl sulfide + H2O  (cytosol)
   Genes: A1YC_RS13250 and A1YC_RS13240 and A1YC_RS13245

32. NADH dehydrogenase (demethylmenaquinone-8 & 0 protons) (NADH9), EC 1.6.5.3
   2-Demethylmenaquinone 8 + H+ + NADH → 2-Demethylmenaquinol 8 + NAD+  (cytosol)
   Genes: A1YC_RS12055 or WP_001295966.1

33. Dimethyl sulfoxide reductase (2-demethylmenaquinone), periplasmatic (DMSORdmqpp)
   2-Demethylmenaquinol 8 [cytosol] + Dimethyl sulfoxide [periplasm] → 2-Demethylmenaquinone 8 [cytosol] + Dimethyl sulfide [periplasm] + H2O [periplasm]

34. Trimethylamine N-oxide reductase (demethylmenaquinol 8) (TMAOR2), EC 1.6.6.9
   2-Demethylmenaquinol 8 + H+ + Trimethylamine N-oxide → 2-Demethylmenaquinone 8 + H2O + trimethylamine  (cytosol)
   Genes: A1YC_RS13250 and A1YC_RS13240 and A1YC_RS13245

35. NADH dehydrogenase (ubiquinone-8 ) (NADH5), EC 1.6.5.3
   H+ + NADH + Ubiquinone-8 → NAD+ + Ubiquinol-8  (cytosol)
   Genes: WP_001295966.1 or A1YC_RS12055

36. NADH dehydrogenase (ubiquinone-8 & 3.5 protons), periplasmatic (NADH6pp)
   4.5 H+ [cytosol] + NADH [cytosol] + Ubiquinone-8 [cytosol] → 3.5 H+ [periplasm] + NAD+ [cytosol] + Ubiquinol-8 [cytosol]

37. Nitrate reductase (Ubiquinol-8), periplasmatic (NO3R1pp)
   2 H+ [cytosol] + Nitrate [cytosol] + Ubiquinol-8 [cytosol] → H2O [cytosol] + 2 H+ [periplasm] + Nitrite [cytosol] + Ubiquinone-8 [cytosol]

38. Respiratory nitrate reductase, periplasmic (Ubiquinol), periplasmatic (NO3rPuqpp)
   Nitrate [periplasm] + Ubiquinol-8 [cytosol] → H2O [periplasm] + Nitrite [periplasm] + Ubiquinone-8 [cytosol]

39. sn-glycerol 3-phosphate:quinone oxidoreductase (SNG3PQOR)
   Glycerol 3-phosphate + Chinone ⇌ Dihydroxyacetone phosphate + Hydroquinone  (cytosol)
   Genes: WP_001553545.1